E. coli iJR904 (bioasp/meneco-pp): Glyoxylate Metabolism
Organism: an organism or community that the file does not name
4 reactions.
The model file names no subsystems; reactions are grouped by the subsystem or pathway that their identifiers have in BiGG, VMH, KEGG or MetaCyc, so a group may be only a fragment of its pathway.

1. Glyoxalate carboligase (GLXCL), EC 4.1.1.47
   2 Glyoxylate + H+ → CO2 + 2-Hydroxy-3-oxopropanoate  (cytosol)

2. Glycerate kinase (GLYCK), EC 2.7.1.31
   ATP C10H12N5O13P3 + (R)-Glycerate → ADP C10H12N5O10P2 + H+ + 3-Phospho-D-glycerate  (cytosol)

3. Glycolate dehydrogenase (NAD) (GLYCLTDx), EC 1.1.1.26, 1.1.1.29, 1.1.1.79
   Glyoxylate + H+ + NADH → NAD+ + Glycolate C2H3O3  (cytosol)

4. Glycolate dehydrogenase (NADP) (GLYCLTDy), EC 1.1.1.79
   Glyoxylate + H+ + NADPH → NADP+ + Glycolate C2H3O3  (cytosol)